Aminosugar metabolism in Helicobacter pylori NQ4076
Subsystem of AGORA2 Helicobacter pylori NQ4076, a genome-scale metabolic model of Helicobacter pylori NQ4076, version 2.01. It holds 8 reactions and 11 genes.
Reactions are grouped by the subsystem they have in other AGORA2 strains.

reaction | equation | compartment | EC | gene rule | PMID
Phosphoacetylglucosamine Mutase | N-acetyl-D-glucosamine 6-phosphate(2-) <-> N-Acetyl-D-glucosamine 1-phosphate | cytoplasm | 5.4.2.3 | DV70_RS07470 or WP_001172208.1 | -
UDP-N-Acetylglucosamine Diphosphorylase | N-Acetyl-D-glucosamine 1-phosphate + H+ + UTP -> Diphosphate + UDP-N-acetyl-alpha-D-glucosamine(2-) | cytoplasm | 2.7.7.23 | DV70_RS05850 and DV70_RS05850 | -
UDP-N-Acetylglucosamine 4-Epimerase | UDP-N-acetyl-alpha-D-glucosamine(2-) <-> UDP-N-acetyl-D-galactosamine(2-) | cytoplasm | 5.1.3.7 | DV70_RS03020 or WP_001186090.1 | -
UDP-N-acetylglucosamine acyltransferase | (R)-3-Hydroxytetradecanoyl-[acyl-carrier protein] + UDP-N-acetyl-alpha-D-glucosamine(2-) <-> acyl carrier protein + UDP-3-O-(3-hydroxytetradecanoyl)-N-acetylglucosamine | cytoplasm | 2.3.1.129 | WP_000034126.1 or DV70_RS10000 | -
UDP-N-acetylglucosamine 1-carboxyvinyltransferase (EC 2.5.1.7) | Phosphoenolpyruvate + UDP-N-acetyl-alpha-D-glucosamine(2-) <-> phosphate + UDP-N-acetyl-3-O-(1-carboxyvinyl)-D-glucosamine | cytoplasm | 2.5.1.7 | DV70_RS05700 or WP_000346454.1 | -
CMP Sialic Acid Synthase | N-acetylneuraminate + CTP -> CMP-N-acetyl-beta-neuraminate(2-) + Diphosphate | cytoplasm | 2.7.7.43 | DV70_RS04235 | -
UDPglucosamine 4-epimerase | UDP-glucosamine <-> UDP-galactosamine | cytoplasm | - | WP_001186090.1 or DV70_RS03020 | -
Glutamine-Fructose-6-Phosphate Transaminase | D-Fructose 6-phosphate + L-glutamine -> D-Glucosamine 6-phosphate + L-glutamate | cytoplasm | 2.6.1.16 | DV70_RS09950 | -